One subsystem of B_wexlerae (DriesClose/Validation-PaRMMoSaHN), a genome-scale metabolic model of an organism or community that the file does not name: 3 reactions and 4 genes.

- MTTL + O-Acetyl-L-homoserine → H+ + L-Methionine + Acetate in the cytosol. O-acetyl-L-homoserine:methanethiol 3-amino-3-carboxypropyltransferase (EC 2.5.1.49), encoded by KMAKEL_01360 or KMAKEL_02960 or KMAKEL_12675.
- O-Acetyl-L-homoserine + H2S → Acetate + Homocysteine in the cytosol. O-acetyl-L-homoserine:hydrogen sulfide S-(3-amino-3-carboxypropyl)transferase (EC 2.5.1.49), encoded by KMAKEL_01360 or KMAKEL_02960 or KMAKEL_12675.
- O-Acetyl-L-serine + H2S2O3 + trdrd → H+ + Acetate + L-Cysteine + Sulfite + trdox in the cytosol. O3-acetyl-L-serine:thiosulfate 2-amino-2-carboxyethyltransferase (reducing, L-cysteine-forming) (EC 2.5.1.49), encoded by KMAKEL_01360 or KMAKEL_02960 or KMAKEL_12665 or KMAKEL_12675.

Genes: KMAKEL_01360, KMAKEL_02960, KMAKEL_12675, KMAKEL_12665

Subsystem: L-homocysteine biosynthesis